Lipopolysaccharide biosynthesis in Meiothermus ruber (strain ATCC 35948 / DSM 1279 / VKM B-1258 / 21)
Subsystem of Path2Models BMID000000140705, a genome-scale metabolic model of Meiothermus ruber (strain ATCC 35948 / DSM 1279 / VKM B-1258 / 21). It holds 6 reactions and 6 genes.
The model assigns no subsystems; reactions are grouped by the KEGG pathway of their KEGG reaction, so a group may be only a fragment of its pathway. Arrows are two-way because the pipeline did not curate directions.

1. UDP-3-O-[(3R)-3-hydroxymyristoyl]-N-acetylglucosamine amidohydrolase (MNXR56025_i), EC 3.5.1.108
   H2O + UDP-3-O-[(3R)-3-hydroxytetradecanoyl]-N-acetyl-alpha-D-glucosamine ⇌ UDP-3-O-[(3R)-3-hydroxytetradecanoyl]-D-glucosamine(1-) + acetate  (intracellular)
   Genes: Mrub_2767 or MetaCyc_GI6U_2814_MONOMER
   KEGG R04587

2. (3R)-3-hydroxymyristoyl-[acyl-carrier protein]:UDP-3-O-[(3R)-3-hydroxymyristoyl]-alpha-D-glucosamine N-acetyltransferase (MNXR36061_i), EC 2.3.1.191
   UDP-2,3-bis(3-hydroxytetradecanoyl)-D-glucosamine(2-) + holo-[acyl-carrier protein] ⇌ (3R)-3-Hydroxytetradecanoyl-[acyl-carrier protein] + UDP-3-O-[(3R)-3-hydroxytetradecanoyl]-D-glucosamine(1-)  (intracellular)
   Genes: Mrub_2768
   KEGG R04550

3. (R)-3-Hydroxytetradecanoly-[acyl-carrier-protein]:UDP-N-acetyl-glucosamine 3-O-(3-hydroxytetradecanoyl)transferase (MNXR36064_i), EC 2.3.1.129
   UDP-3-O-[(3R)-3-hydroxytetradecanoyl]-N-acetyl-alpha-D-glucosamine + holo-[acyl-carrier protein] ⇌ (3R)-3-Hydroxytetradecanoyl-[acyl-carrier protein] + UDP-N-acetyl-alpha-D-glucosamine(2-)  (intracellular)
   Genes: Mrub_2764
   KEGG R04567

4. ATP:2,3,2',3'-tetrakis(3-hydroxytetradecanoyl)-D-glucosaminyl-beta-D-1,6-glucosaminyl-alpha-phosphate 4-O'-phosphotransferase (MNXR5010_i), EC 2.7.1.130
   H(+) + lipid IVA(4-) + ADP ⇌ lipid A disaccharide + ATP  (intracellular)
   KEGG R04657

5. UDP-2,3-bis(3-hydroxytetradecanoyl)glucosamine:2,3-bis-(3-hydroxytetradecanoyl)-alpha-D-glucosaminyl-1-phosphate 2,3-bis(3-hydroxytetradecanoyl)-glucosaminyltransferase (MNXR55674_i), EC 2.4.1.182
   H(+) + lipid A disaccharide + UDP ⇌ UDP-2,3-bis(3-hydroxytetradecanoyl)-D-glucosamine(2-) + lipid X(2-)  (intracellular)
   Genes: Mrub_2763 or MetaCyc_GI6U_2810_MONOMER
   KEGG R04606

6. UDP-2,3-bis[(3R)-3-hydroxymyristoyl]-alpha-D-glucosamine 2,3-bis[(3R)-3-hydroxymyristoyl]-beta-D-glucosaminyl 1-phosphate phosphohydrolase (MNXR5314_i), EC 3.6.1.54
   2 H(+) + lipid X(2-) + UMP(2-) ⇌ UDP-2,3-bis(3-hydroxytetradecanoyl)-D-glucosamine(2-) + H2O  (intracellular)
   KEGG R04549

Genes: Mrub_2763, MetaCyc_GI6U_2810_MONOMER, Mrub_2768, Mrub_2767, MetaCyc_GI6U_2814_MONOMER, Mrub_2764